D-Alanine metabolism in Campylobacter coli 15-537360
Subsystem of 1358410.3 (emmamglass/PATHGENN), a genome-scale metabolic model of Campylobacter coli 15-537360. It holds 3 reactions and 5 genes.
The model file names no subsystems; reactions are grouped by the subsystem or pathway that their identifiers have in BiGG, VMH, KEGG or MetaCyc, so a group may be only a fragment of its pathway.
Gene identifiers with a prefix, such as ccc:G157_04260, appear to be sequence matches in KEGG and can belong to other species.

reaction | equation | compartment | EC | gene rule | PMID
ALAR | L-Alanine ⇌ D-Alanine | cytosol | 5.1.1.1 | ccc:G157_04260 | -
D-Alanine:poly(ribitol phosphate) ligase (AMP-forming) | D-Alanine + (Ribitol phosphate)n + ATP ⇌ O-D-Alanyl-poly(ribitol phosphate) + AMP + PPi + H+ | cytosol | 6.1.1.13 | cff:CFF8240_1464 or ccq:N149_1267 or bby:CY96_29290 | -
ALAALAr | ATP + 2 D-Alanine → ADP + Phosphate + H+ + Ala-Ala | cytosol | 6.3.2.4 | ccq:N149_0740 | -